Bile acid metabolism in Klebsiella pneumoniae UHKPC27
Subsystem of AGORA2 Klebsiella pneumoniae UHKPC27, a genome-scale metabolic model of Klebsiella pneumoniae UHKPC27, version 2.01. It holds 3 reactions and 4 genes.
Reactions are grouped by the subsystem they have in other AGORA2 strains.

- Glycodeoxycholic Acid + H2O => deoxycholic acid + Glycine + H+ in the periplasm. Glycodeoxycholate hydrolysis by bile salt hydrolase (EC 3.5.1.24), periplasmatic, no gene assigned.
- 3alpha,7alpha,12alpha,24-Tetrahydroxy-5beta-cholestanoyl-CoA + NAD+ <=> 3alpha,7alpha,12alpha-trihydroxy-24-oxo-5beta-cholestan-26-oyl-CoA(4-) + H+ + NADH in the cytoplasm. rxn03289, encoded by HK58_RS13720 or HK58_RS20465 or WP_071526697.1 or HK58_RS18260.
- H2O + Taurodeoxycholic acid => deoxycholic acid + Taurine in the periplasm. Taurodeoxycholate hydrolysis by bile salt hydrolase (EC 3.5.1.24), periplasmatic, no gene assigned.